One subsystem of Leptothrix_0 (cgj-tang/MAMBO_MCMC_run), a genome-scale metabolic model of an organism or community that the file does not name: 17 reactions and 21 genes.
The model file names no subsystems; reactions are grouped by the subsystem or pathway that their identifiers have in BiGG, VMH, KEGG or MetaCyc, so a group may be only a fragment of its pathway.

- H2O + Phosphoenolpyruvate + D-Erythrose4-phosphate -> Phosphate + H+ + DAHP in the cytosol_0. Phosphoenolpyruvate:D-erythrose-4-phosphate (EC 2.5.1.54, 4.1.2.15), encoded by unknown gene and ((kb|g.1257.peg.1504) or (kb|g.1257.peg.4072)) and unknown gene.
- DAHP -> Phosphate + H+ + 5-Dehydroquinate in the cytosol_0. 2-Dehydro-3-deoxy-D-arabino-heptonate 7-phosphate phosphate-lyase (EC 4.2.3.4), encoded by kb|g.1257.peg.2588.
- 5-Dehydroquinate -> H2O + 3-Dehydroshikimate in the cytosol_0. 3-Dehydroquinate hydro-lyase (EC 4.2.1.10), encoded by unknown gene.
- NADP + Shikimate <-> NADPH + H+ + 3-Dehydroshikimate in the cytosol_0. Shikimate:NADP+ 5-oxidoreductase (EC 1.1.1.25, 1.1.1.282), encoded by (kb|g.1257.peg.283) or (kb|g.1257.peg.1540) or (kb|g.1257.peg.1219) or (kb|g.1257.peg.3090) or (kb|g.1257.peg.3662).
- H+ + Prephenate -> H2O + CO2 + Phenylpyruvate in the cytosol_0. Prephenate hydro-lyase (decarboxylating) (EC 4.2.1.51, 4.2.1.91), encoded by kb|g.1257.peg.4029.
- NADP + Prephenate -> NADPH + CO2 + p-hydroxyphenylpyruvate in the cytosol_0. Prephenate:NADP+ oxidoreductase(decarboxylating) (EC 1.3.1.13), encoded by kb|g.1257.peg.4094.
- ATP + Shikimate <-> ADP + 3-phosphoshikimate in the cytosol_0. ATP:shikimate 3-phosphotransferase (EC 2.7.1.71), encoded by kb|g.1257.peg.2048.
- Phosphoenolpyruvate + 3-phosphoshikimate <-> Phosphate + H+ + 5-O--1-Carboxyvinyl-3-phosphoshikimate in the cytosol_0. Phosphoenolpyruvate:3-phosphoshikimate (EC 2.5.1.19), encoded by kb|g.1257.peg.4135.
- 5-O--1-Carboxyvinyl-3-phosphoshikimate -> Phosphate + H+ + Chorismate in the cytosol_0. 5-O-(1-Carboxyvinyl)-3-phosphoshikimate phosphate-lyase (EC 4.2.3.5), encoded by kb|g.1257.peg.9.
- NH3 + Chorismate -> H2O + Pyruvate + H+ + Anthranilate in the cytosol_0. Chorismate pyruvate-lyase (amino-accepting) (EC 4.1.3.27), encoded by (kb|g.1257.peg.3312) and (kb|g.1257.peg.3553).
- Anthranilate + PRPP -> PPi + N-5-phosphoribosyl-anthranilate in the cytosol_0. N-(5-Phospho-D-ribosyl)anthranilate:pyrophosphate (EC 2.4.2.18), encoded by kb|g.1257.peg.3594.
- N-5-phosphoribosyl-anthranilate <-> 1-(2-carboxyphenylamino)-1-deoxyribulose 5-phosphate in the cytosol_0. N-(5-Phospho-beta-D-ribosyl)anthranilate ketol-isomerase (EC 5.3.1.24), encoded by (kb|g.1257.peg.2015) or (kb|g.1257.peg.863).
- H+ + 1-(2-carboxyphenylamino)-1-deoxyribulose 5-phosphate -> H2O + CO2 + Indoleglycerol phosphate in the cytosol_0. 1-(2-Carboxyphenylamino)-1-deoxy-D-ribulose-5-phosphate (EC 4.1.1.48), encoded by kb|g.1257.peg.3459.
- Indoleglycerol phosphate <-> Glyceraldehyde3-phosphate + indol in the cytosol_0. (1S,2R)-1-C-(indol-3-yl)glycerol 3-phosphate (EC 4.1.2.8, 4.2.1.20), encoded by (kb|g.1257.peg.99) and (kb|g.1257.peg.970).
- L-Serine + indol -> H2O + L-Tryptophan in the cytosol_0. L-Serine hydro-lyase (adding indoleglycerol-phosphate) (EC 4.2.1.122, 4.2.1.20), encoded by (kb|g.1257.peg.99) and (kb|g.1257.peg.970).
- L-Glutamine + Chorismate -> Pyruvate + L-Glutamate + H+ + Anthranilate in the cytosol_0. Chorismate pyruvate-lyase (amino-accepting) (EC 4.1.3.27), encoded by (kb|g.1257.peg.3312) and (kb|g.1257.peg.3553).
- NAD + Prephenate -> NADH + CO2 + p-hydroxyphenylpyruvate in the cytosol_0. Prephenate:NAD+ oxidoreductase(decarboxylating) (EC 1.3.1.12), encoded by kb|g.1257.peg.4094.

Subsystem: Phenylalanine, tyrosine and tryptophan biosynthesis